# Cardiolipin Biosynthesis CL(10:0/15:0/16:1(9Z)/25:1(9Z)) (SMP0004026, PW004824)

Organism: Saccharomyces cerevisiae
Category: Metabolite Pathway / Metabolic

## Description
The biosynthesis of cardiolipin (CL) begins in the endoplasmic reticulum. Glycerone phosphate interacts with an NADPH resulting in the release of NADP and glycerol 3-phosphate. Glycerol 3-phosphate reacts with glycerol-3-phosphate O-acyltransferase resulting in the release of 1-acyl-sn-glycerol 3-phosphate (lysophosphatidic acid or LysoPA). The resulting compound reacts with an acyl-CoA via lysophosphatidate acyltransferase, resulting in the release of a phosphatidic acid (PA or 1,2-diacyl-sn-glycerol 3-phosphate). Phosphatidic acid is transported to the mitochondrial outer membrane. Once in, it gets transported into the mitochondrial inner membrane. The phosphatidic acid reacts with cytidine triphosphate through a phosphatidate cytidyltransferase resulting in the release of a CDP-diacylglycerol (CDP-DG). The resulting compound reacts with a glycerol 3-phosphate through a CDP-diacylglycerol-glycerol-3-phosphate 3-phosphatidyltransferase resulting in the release of cytidine monophosphate and phosphatidylglycerophosphate (PGP). PGP reacts with phosphatidylglycerophosphatase GEP4 resulting in the release of phosphatidylglycerol (PG). PG reacts with a CDP-DG through a cardiolipin synthase resulting in the release of CL and cytidine monophosphate. Cardiolipin remodelling begins with the removal of an acyl chain to form 1-monolysocardiolipin (1-MLCL) via the lipase Cld1p. This is followed by the enzyme Taz1p transferring an acyl chain from a phospholipid (e.g. phosphatidylcholine) to reform cardiolipin.

## Proteins
Glycerol-3-phosphate O-acyltransferase 2 (GPT2, P36148); Glycerol-3-phosphate O-acyltransferase 1 (SCT1, P32784); acyl-CoA:lyso-phospholipid acyltransferase (ALE1, Q08548); Probable 1-acyl-sn-glycerol-3-phosphate acyltransferase (SLC1, P33333); Lipase 4 (TGL4, P36165); Lysophosphatidic acid:oleoyl-CoA acyltransferase 1 (LOA1, Q06508); Lipase 5 (TGL5, Q12043); CDP-diacylglycerol--glycerol-3-phosphate 3-phosphatidyltransferase (PGS1, P25578); Phosphatidate cytidylyltransferase, mitochondrial (TAM41, P53230); Phosphatidylglycerophosphatase GEP4, mitochondrial (GEP4, P38812); Protein UPS1, mitochondrial (UPS1, Q05776); Mitochondrial distribution and morphology protein 34 (MDM34, P53083); Phosphatidate cytidylyltransferase (CDS1, P38221); Mitochondrial distribution and morphology protein 35 (MDM35, O60200); Maintenance of mitochondrial morphology protein 1 (MMM1, P41800); Mitochondrial distribution and morphology protein 10 (MDM10, P18409); Mitochondrial distribution and morphology protein 12 (MDM12, Q92328); Cardiolipin synthase (CMP-forming) (CRD1, Q07560); lipase Cldp1 (CENPK1137D_3078, N1P9W4); transacylase Taz1p (CENPK1137D_1833, N1NWI7)

## Metabolites
(2E)-Hexadecenoyl-CoA; 1-MLCL(0:0/16:0/16:0/16:0); 1-palmitoylglycerol 3-phosphate; 2-MLCL(16:0/16:0/16:0/0:0); CDP-DG(10:0/15:0); CDP-DG(16:1(9Z)/25:1(9Z)); CL(10:0/15:0/16:1(9Z)/25:1(9Z)); Coenzyme A; Cytidine monophosphate; Cytidine triphosphate; Glycerol 3-phosphate; Glycerone phosphate; Hydrogen Ion; NADP; NADPH; PA(10:0/15:0); PG(16:0/16:0); PGP(16:0/16:0); Palmityl-CoA; Phosphate; Pyrophosphate; Water

## Reactions and transport
1. Hydrogen Ion + Glycerone phosphate + NADPH => NADP + Glycerol 3-phosphate
2. (2E)-Hexadecenoyl-CoA + Glycerol 3-phosphate => Coenzyme A + 1-palmitoylglycerol 3-phosphate; enzyme: Glycerol-3-phosphate O-acyltransferase (GPT2, SCT1)
3. Palmityl-CoA + 1-palmitoylglycerol 3-phosphate => Coenzyme A + PA(10:0/15:0); enzyme: oleoyl-CoA: lysophosphatidate acyltransferase (LOA1, ALE1, TGL4, SLC1, TGL5)
4. Transport: PA(10:0/15:0) [Endoplasmic Reticulum] => PA(10:0/15:0) [Mitochondrial Outer Membrane]; transporter: ERMES COMPLEX (MMM1, MDM12, MDM10, MDM34)
5. Transport: PA(10:0/15:0) [Mitochondrial Outer Membrane] => PA(10:0/15:0) [Inner Membrane]; transporter: Ups1/Mdm35p heterodimer (UPS1, MDM35)
6. PA(10:0/15:0) + Cytidine triphosphate + Hydrogen Ion => CDP-DG(10:0/15:0) + Pyrophosphate; enzyme: Phosphatidate cytidylyltransferase (CDS1, TAM41); EC 2.7.7.41
7. CDP-DG(10:0/15:0) + Glycerol 3-phosphate => Cytidine monophosphate + PGP(16:0/16:0) + Hydrogen Ion; enzyme: CDP-diacylglycerol--glycerol-3-phosphate 3-phosphatidyltransferase (PGS1); EC 2.7.8.5
8. Water + PGP(16:0/16:0) => PG(16:0/16:0) + Phosphate; enzyme: Phosphatidylglycerophosphatase GEP4, mitochondrial (GEP4); EC 3.1.3.27
9. PG(16:0/16:0) + CDP-DG(16:1(9Z)/25:1(9Z)) => Cytidine monophosphate + CL(10:0/15:0/16:1(9Z)/25:1(9Z)) + Hydrogen Ion; enzyme: Cardiolipin synthase (CMP-forming) (CRD1); EC 2.7.8.41
10. CL(10:0/15:0/16:1(9Z)/25:1(9Z)) => CL(10:0/15:0/16:1(9Z)/25:1(9Z)) (the change is not specified)
11. CL(10:0/15:0/16:1(9Z)/25:1(9Z)) => 1-MLCL(0:0/16:0/16:0/16:0); enzyme: lipase Cldp1 (CENPK1137D_3078)
12. 1-MLCL(0:0/16:0/16:0/16:0) => 2-MLCL(16:0/16:0/16:0/0:0)
13. 2-MLCL(16:0/16:0/16:0/0:0) => 2-MLCL(16:0/16:0/16:0/0:0) (the change is not specified)
14. 2-MLCL(16:0/16:0/16:0/0:0) => CL(10:0/15:0/16:1(9Z)/25:1(9Z)); enzyme: transacylase Taz1p (CENPK1137D_1833)

## References
PMID 8196651, PMID 7961476, PMID 15210723, PMID 7476212, PMID 8789261, PMID 9169874, PMID 11544256, PMID 8196765, PMID 24374639, PMID 7608137, PMID 1332308, PMID 8972579, PMID 8203164